# Lysine biosynthesis - Sporosarcina sp. Te-1
KEGG pathway spoo00300
Organism: Sporosarcina sp. Te-1 (Prokaryotes > Bacteria > Bacilli > Sporosarcina)
Projected from a reference pathway through KEGG orthologs, so not all of it need apply to this organism.
Class: Metabolism > Amino acid metabolism

Lysine biosynthesis, DAP dehydrogenase pathway, aspartate => lysine (module M00526, complete in this genome):
Step 1: L-Aspartate => 4-Phospho-L-aspartate. ATP + L-Aspartate <=> ADP + 4-Phospho-L-aspartate (R00480, EC 2.7.2.4). Catalysed by aspartate kinase: J3U78_06345, J3U78_15445.
Step 2: 4-Phospho-L-aspartate => L-Aspartate 4-semialdehyde. L-Aspartate 4-semialdehyde + Orthophosphate + NADP+ <=> 4-Phospho-L-aspartate + NADPH + H+ (R02291, EC 1.2.1.11). Catalysed by aspartate-semialdehyde dehydrogenase: J3U78_05510.
Step 3: L-Aspartate 4-semialdehyde => (2S,4S)-4-Hydroxy-2,3,4,5-tetrahydrodipicolinate. L-Aspartate 4-semialdehyde + Pyruvate <=> (2S,4S)-4-Hydroxy-2,3,4,5-tetrahydrodipicolinate + H2O (R10147, EC 4.3.3.7). Catalysed by 4-hydroxy-tetrahydrodipicolinate synthase: dapA (J3U78_05505), dapA (J3U78_10650).
Step 4: (2S,4S)-4-Hydroxy-2,3,4,5-tetrahydrodipicolinate => 2,3,4,5-Tetrahydrodipicolinate. 2,3,4,5-Tetrahydrodipicolinate + NAD+ + H2O <=> (2S,4S)-4-Hydroxy-2,3,4,5-tetrahydrodipicolinate + NADH + H+ (R04198, EC 1.17.1.8). Catalysed by 4-hydroxy-tetrahydrodipicolinate reductase: J3U78_04890. Alternatively: 2,3,4,5-Tetrahydrodipicolinate + NADP+ + H2O <=> (2S,4S)-4-Hydroxy-2,3,4,5-tetrahydrodipicolinate + NADPH + H+ (R04199, EC 1.17.1.8). Catalysed by 4-hydroxy-tetrahydrodipicolinate reductase: J3U78_04890.
Step 5: 2,3,4,5-Tetrahydrodipicolinate => L-2-Amino-6-oxoheptanedioate. L-2-Amino-6-oxoheptanedioate <=> 2,3,4,5-Tetrahydrodipicolinate + H2O (R04336). Non-enzymatic.
Step 6: L-2-Amino-6-oxoheptanedioate <=> meso-2,6-Diaminoheptanedioate. meso-2,6-Diaminoheptanedioate + NADP+ + H2O <=> L-2-Amino-6-oxoheptanedioate + Ammonia + NADPH + H+ (R02755, EC 1.4.1.16). Catalysed by diaminopimelate dehydrogenase: J3U78_01050.
Step 7: meso-2,6-Diaminoheptanedioate => L-Lysine. meso-2,6-Diaminoheptanedioate <=> L-Lysine + CO2 (R00451, EC 4.1.1.20). Catalysed by diaminopimelate decarboxylase: lysA (J3U78_05185).

Lysine biosynthesis, succinyl-DAP pathway, aspartate => lysine (module M00016, partly present):
Step 1: L-Aspartate => 4-Phospho-L-aspartate. Reaction R00480 (J3U78_06345, J3U78_15445), as in step 1 of module M00526.
Step 2: 4-Phospho-L-aspartate => L-Aspartate 4-semialdehyde. Reaction R02291 (J3U78_05510), as in step 2 of module M00526.
Step 3: L-Aspartate 4-semialdehyde => (2S,4S)-4-Hydroxy-2,3,4,5-tetrahydrodipicolinate. Reaction R10147 (dapA), as in step 3 of module M00526.
Step 4: (2S,4S)-4-Hydroxy-2,3,4,5-tetrahydrodipicolinate => 2,3,4,5-Tetrahydrodipicolinate. Reaction R04198 (J3U78_04890), as in step 4 of module M00526. Alternatively: Reaction R04199 (J3U78_04890), as in step 4 of module M00526.
Step 5: 2,3,4,5-Tetrahydrodipicolinate => N-Succinyl-2-L-amino-6-oxoheptanedioate. Reaction R04365. No gene is listed for this step.
Step 6: N-Succinyl-2-L-amino-6-oxoheptanedioate <=> N-Succinyl-LL-2,6-diaminoheptanedioate. N-Succinyl-LL-2,6-diaminoheptanedioate + 2-Oxoglutarate <=> N-Succinyl-2-L-amino-6-oxoheptanedioate + L-Glutamate (R04475, EC 2.6.1.17). Catalysed by acetylornithine/N-succinyldiaminopimelate aminotransferase: J3U78_07295.
Step 7: N-Succinyl-LL-2,6-diaminoheptanedioate => LL-2,6-Diaminoheptanedioate. N-Succinyl-LL-2,6-diaminoheptanedioate + H2O <=> Succinate + LL-2,6-Diaminoheptanedioate (R02734, EC 3.5.1.18). Catalysed by succinyl-diaminopimelate desuccinylase: pepV (J3U78_00425).
Step 8: LL-2,6-Diaminoheptanedioate <=> meso-2,6-Diaminoheptanedioate (R02735, EC 5.1.1.7). Catalysed by diaminopimelate epimerase: J3U78_02685.
Step 9: meso-2,6-Diaminoheptanedioate => L-Lysine. Reaction R00451 (lysA), as in step 7 of module M00526.

Further reactions:
  meso-2,6-Diaminoheptanedioate => UDP-N-acetylmuramoyl-L-alanyl-gamma-D-glutamyl-meso-2,6-diaminopimelate. ATP + UDP-N-acetylmuramoyl-L-alanyl-D-glutamate + meso-2,6-Diaminoheptanedioate <=> ADP + Orthophosphate + UDP-N-acetylmuramoyl-L-alanyl-gamma-D-glutamyl-meso-2,6-diaminopimelate (R02788, EC 6.3.2.13). Catalysed by UDP-N-acetylmuramoyl-L-alanyl-D-glutamate--2,6-diaminopimelate ligase: J3U78_06340.
  UDP-N-acetylmuramoyl-L-alanyl-gamma-D-glutamyl-meso-2,6-diaminopimelate => UDP-N-acetylmuramoyl-L-alanyl-D-glutamyl-6-carboxy-L-lysyl-D-alanyl-D-alanine. ATP + UDP-N-acetylmuramoyl-L-alanyl-gamma-D-glutamyl-meso-2,6-diaminopimelate + D-Alanyl-D-alanine <=> ADP + Orthophosphate + UDP-N-acetylmuramoyl-L-alanyl-D-glutamyl-6-carboxy-L-lysyl-D-alanyl-D-alanine (R04617, EC 6.3.2.10). Catalysed by UDP-N-acetylmuramoyl-tripeptide--D-alanyl-D-alanine ligase: J3U78_04295, J3U78_04310, J3U78_04320, J3U78_12045.
  L-Homoserine <=> L-Aspartate 4-semialdehyde. L-Homoserine + NAD+ <=> L-Aspartate 4-semialdehyde + NADH + H+ (R01773, EC 1.1.1.3). Catalysed by homoserine dehydrogenase: J3U78_15450, J3U78_16785.
  L-Homoserine <=> L-Aspartate 4-semialdehyde. L-Homoserine + NADP+ <=> L-Aspartate 4-semialdehyde + NADPH + H+ (R01775, EC 1.1.1.3). Catalysed by homoserine dehydrogenase: J3U78_15450, J3U78_16785.

Modules complete in this genome:
  Lysine biosynthesis, DAP dehydrogenase pathway, aspartate => lysine (M00526)
